Prevotella copri CB7 DSM 18205 (maitevs/proyecto_redes): Transport, periplasmatic (part 1 of 2)
Organism: Segatella copri DSM 18205
407 reactions.
The model file names no subsystems; reactions are grouped by the subsystem or pathway that their identifiers have in BiGG, VMH, KEGG or MetaCyc, so a group may be only a fragment of its pathway.

- (S)-propane-1,2-diol [extracellular] <-> (S)-propane-1,2-diol [periplasm]. (S)-propane-1,2-diol diffusion extracellular to periplasm, no gene assigned.
- (S)-propane-1,2-diol [periplasm] <-> (S)-propane-1,2-diol [cytosol]. S-Propane-1,2-diol facilitated transport, periplasmatic, no gene assigned.
- Adenosylcobalamin [extracellular] <-> Adenosylcobalamin [periplasm]. Adenosylcobalamin diffusion extracellular to periplasm, no gene assigned.
- Arabinotriose [extracellular] <-> Arabinotriose [periplasm]. Arabinotriose diffusion extracellular to periplasm, no gene assigned.
- L-arabinose [extracellular] <-> L-arabinose [periplasm]. L-arabinose diffusion extracellular to periplasm, no gene assigned.
- Cob(I)alamin [extracellular] <-> Cob(I)alamin [periplasm]. Cob(I)alamin diffusion extracellular to periplasm, no gene assigned.
- Cob(II)alamin [extracellular] <-> Cob(II)alamin [periplasm]. Cob(II)alamin diffusion extracellular to periplasm, no gene assigned.
- ATP-energy [cytosol] + Cob(II)alamin [periplasm] + Water [cytosol] -> ADP [cytosol] + Cob(II)alamin [cytosol] + Proton [cytosol] + Hydrogenphosphate [cytosol]. Cob(II)alamin transport via ABC system, periplasmatic, no gene assigned.
- ATP-energy [cytosol] + Cadmium [cytosol] + Water [cytosol] -> ADP [cytosol] + Cadmium [periplasm] + Proton [cytosol] + Hydrogenphosphate [cytosol]. Cadmium transport out via ABC system, periplasmatic, no gene assigned.
- Folate [extracellular] <-> Folate [periplasm]. Folate diffusion extracellular to periplasm, no gene assigned.
- ATP-energy [cytosol] + Folate [periplasm] + Water [cytosol] -> ADP [cytosol] + Folate [cytosol] + Proton [cytosol] + Hydrogenphosphate [cytosol]. Folate transport via ECF transporter, periplasmatic, no gene assigned.
- Formate [periplasm] <-> Formate [cytosol]. Formate transport via diffusion, periplasmatic, no gene assigned.
- L-glutamate [extracellular] <-> L-glutamate [periplasm]. L-glutamate diffusion extracellular to periplasm, no gene assigned.
- L-glutamate [periplasm] + Sodium [periplasm] -> L-glutamate [cytosol] + Sodium [cytosol]. Major Facilitator (Mfs) Tcdb:2.A.18.6.3, periplasmatic, no gene assigned.
- Potassium [periplasm] <-> Potassium [cytosol]. Potassium transport via uniport reversible (facilitated diffusion), periplasmatic, no gene assigned.
- L-lactate [extracellular] <-> L-lactate [periplasm]. L-lactate diffusion extracellular to periplasm, no gene assigned.
- Maltose [extracellular] <-> Maltose [periplasm]. Maltose diffusion extracellular to periplasm, no gene assigned.
- L-methionine [extracellular] <-> L-methionine [periplasm]. L-methionine diffusion extracellular to periplasm, no gene assigned.
- ATP-energy [cytosol] + Water [cytosol] + Magnesium (Mg2+) [periplasm] -> ADP [cytosol] + Proton [cytosol] + Magnesium (Mg2+) [cytosol] + Hydrogenphosphate [cytosol]. Magnesium transport via ABC system, periplasmatic, no gene assigned.
- Mn2+ [extracellular] <-> Mn2+ [periplasm]. Mn2+ diffusion extracellular to periplasm, no gene assigned.
- ATP-energy [cytosol] + Water [cytosol] + Mn2+ [periplasm] -> ADP [cytosol] + Proton [cytosol] + Mn2+ [cytosol] + Hydrogenphosphate [cytosol]. Manganese transport via ABC system, periplasmatic, no gene assigned.
- Sodium [extracellular] <-> Sodium [periplasm]. Sodium diffusion extracellular to periplasm, no gene assigned.
- Proton [periplasm] + Sodium [cytosol] <-> Proton [cytosol] + Sodium [periplasm]. Sodium Proton Antiporter (H:Na Is 1:1), periplasmatic, no gene assigned.
- Ammonium [periplasm] <-> Ammonium [cytosol]. Transport of Ammonium ion, periplasmatic, no gene assigned.
- Lead [extracellular] <-> Lead [periplasm]. Lead diffusion extracellular to periplasm, no gene assigned.
- ATP-energy [cytosol] + Water [cytosol] + Lead [cytosol] -> ADP [cytosol] + Proton [cytosol] + Lead [periplasm] + Hydrogenphosphate [cytosol]. Lead (Pb+2) ABC transporter, periplasmatic, no gene assigned.
- Proton [periplasm] + Hydrogenphosphate [periplasm] -> Proton [cytosol] + Hydrogenphosphate [cytosol]. PIt6b irreversible, periplasmatic, no gene assigned.
- 3 Sodium [periplasm] + Hydrogenphosphate [periplasm] -> 3 Sodium [cytosol] + Hydrogenphosphate [cytosol]. PIt7ir, periplasmatic, no gene assigned.
- Proton [periplasm] + Succinate [periplasm] <-> Proton [cytosol] + Succinate [cytosol]. Succinate transport via proton symport, periplasmatic, no gene assigned.
- Thymidine [extracellular] <-> Thymidine [periplasm]. Thymidine diffusion extracellular to periplasm, no gene assigned.
- Proton [periplasm] + Thymidine [periplasm] <-> Proton [cytosol] + Thymidine [cytosol]. Thymidine Transport in via Proton Symport Reversible, periplasmatic, no gene assigned.
- Zinc [extracellular] <-> Zinc [periplasm]. Zinc diffusion extracellular to periplasm, no gene assigned.
- Chloride [periplasm] <-> Chloride [cytosol]. Major Facilitator(MFS) TCDB:2.A.1.14.6, periplasmatic, no gene assigned.
- Acetate [periplasm] <-> Acetate [cytosol]. Acetate transporter, periplasmatic, no gene assigned.
- Cellobiose [extracellular] <-> Cellobiose [periplasm]. Cellobiose diffusion extracellular to periplasm, no gene assigned.
- ATP-energy [cytosol] + Cellobiose [periplasm] + Water [cytosol] -> ADP [cytosol] + Cellobiose [cytosol] + Proton [cytosol] + Hydrogenphosphate [cytosol]. Cellobiose transport via ATP transporter, periplasmatic, no gene assigned.
- Gemcitabine [extracellular] <-> Gemcitabine [periplasm]. Gemcitabine diffusion extracellular to periplasm, no gene assigned.
- ATP-energy [cytosol] + Gemcitabine [periplasm] + Water [cytosol] -> ADP [cytosol] + Gemcitabine [cytosol] + Proton [cytosol] + Hydrogenphosphate [cytosol]. Gemcitabine (2,2-difluorodeoxycytidine) Purine nucleoside ABC transporter, periplasmatic, no gene assigned.
- 2,2-Difluorodeoxyuridine [cytosol] -> 2,2-Difluorodeoxyuridine [periplasm]. 2,2-Difluorodeoxyuridine export, periplasmatic, no gene assigned.
- 2,2-Difluorodeoxyuridine [extracellular] <-> 2,2-Difluorodeoxyuridine [periplasm]. 2,2-Difluorodeoxyuridine diffusion extracellular to periplasm, no gene assigned.
- Fumarate [periplasm] + Proton [periplasm] -> Fumarate [cytosol] + Proton [cytosol]. Fumarate irreversible transport via symport, periplasmatic, no gene assigned.
- D-glucose [extracellular] <-> D-glucose [periplasm]. D-glucose diffusion extracellular to periplasm, no gene assigned.
- L-lysine [extracellular] <-> L-lysine [periplasm]. L-lysine diffusion extracellular to periplasm, no gene assigned.
- Proton [periplasm] + L-lysine [cytosol] <-> Proton [cytosol] + L-lysine [periplasm]. L-lysine transport out via proton antiport reversible, periplasmatic, no gene assigned.
- Proton [cytosol] + Propionate [cytosol] <-> Proton [periplasm] + Propionate [periplasm]. Propionate transport via proton symport reversible, periplasmatic, no gene assigned.
- Proton [cytosol] + Diphosphate [cytosol] -> Proton [periplasm] + Diphosphate [periplasm]. Diphosphate export via proton symport, periplasmatic, no gene assigned.
- R406 [extracellular] <-> R406 [periplasm]. R406 diffusion extracellular to periplasm, no gene assigned.
- Proton [periplasm] + L-Rhamnose [periplasm] <-> Proton [cytosol] + L-Rhamnose [cytosol]. L-rhamnose transport via proton symport, periplasmatic, no gene assigned.
- Hypoxanthine [extracellular] <-> Hypoxanthine [periplasm]. Hypoxanthine diffusion extracellular to periplasm, no gene assigned.
- Hypoxanthine [periplasm] -> Hypoxanthine [cytosol]. Hypoxanthine transport irreversible, periplasmatic, no gene assigned.
- Aldehydo-D-xylose [extracellular] <-> Aldehydo-D-xylose [periplasm]. Aldehydo-D-xylose diffusion extracellular to periplasm, no gene assigned.
- Aldehydo-D-xylose [periplasm] <-> Aldehydo-D-xylose [cytosol]. D-Xylose Reversible Transport, periplasmatic, no gene assigned.
- 7-Aminoclonazepam [extracellular] <-> 7-Aminoclonazepam [periplasm]. 7-Aminoclonazepam diffusion extracellular to periplasm, no gene assigned.
- 7-Aminoclonazepam [periplasm] <-> 7-Aminoclonazepam [cytosol]. 7-Aminoclonazepam transport, reversible, hypothetical reaction, periplasmatic, no gene assigned.
- 7-Amino Nitrozepam [extracellular] <-> 7-Amino Nitrozepam [periplasm]. 7-Amino Nitrozepam diffusion extracellular to periplasm, no gene assigned.
- 7-Amino Nitrozepam [periplasm] <-> 7-Amino Nitrozepam [cytosol]. 7-Amino Nitrozepam transport, reversible, hypothetical reaction, periplasmatic, no gene assigned.
- Chloramphenicol [extracellular] <-> Chloramphenicol [periplasm]. Chloramphenicol diffusion extracellular to periplasm, no gene assigned.
- Chloramphenicol [periplasm] <-> Chloramphenicol [cytosol]. Chloramphenicol transport, reversible, hypothetical reaction, periplasmatic, no gene assigned.
- Clonazepam [extracellular] <-> Clonazepam [periplasm]. Clonazepam diffusion extracellular to periplasm, no gene assigned.
- Clonazepam [periplasm] <-> Clonazepam [cytosol]. Clonazepam transport, reversible, hypothetical reaction, periplasmatic, no gene assigned.
- Nitrosochloramphenicol [extracellular] <-> Nitrosochloramphenicol [periplasm]. Nitrosochloramphenicol diffusion extracellular to periplasm, no gene assigned.
- Nitrosochloramphenicol [periplasm] <-> Nitrosochloramphenicol [cytosol]. Nitrosochloramphenicol transport, reversible, hypothetical reaction, periplasmatic, no gene assigned.
- Nitrazepam, Benzalin, Neozepam [extracellular] <-> Nitrazepam, Benzalin, Neozepam [periplasm]. Nitrazepam, Benzalin, Neozepam diffusion extracellular to periplasm, no gene assigned.
- Nitrazepam, Benzalin, Neozepam [periplasm] <-> Nitrazepam, Benzalin, Neozepam [cytosol]. Nitrazepam transport, reversible, hypothetical reaction, periplasmatic, no gene assigned.
- Prontosil [extracellular] <-> Prontosil [periplasm]. Prontosil diffusion extracellular to periplasm, no gene assigned.
- Pyridoxal [periplasm] <-> Pyridoxal [cytosol]. Transport of Pyridoxal , periplasmatic, no gene assigned.
- ATP-energy [cytosol] + Co2+ [periplasm] + Water [cytosol] -> ADP [cytosol] + Co2+ [cytosol] + Proton [cytosol] + Hydrogenphosphate [cytosol]. Cobalt transport via ABC system, periplasmatic, no gene assigned.
- ATP-energy [cytosol] + Water [cytosol] + Lactose [periplasm] -> ADP [cytosol] + Proton [cytosol] + Lactose [cytosol] + Hydrogenphosphate [cytosol]. Lactose transport via ABC system (import), periplasmatic, no gene assigned.
- Mannotriose (beta-1,4) [extracellular] <-> Mannotriose (beta-1,4) [periplasm]. Mannotriose (beta-1,4) diffusion extracellular to periplasm, no gene assigned.
- ATP-energy [cytosol] + Water [cytosol] + Mannotriose (beta-1,4) [periplasm] -> ADP [cytosol] + Proton [cytosol] + Mannotriose (beta-1,4) [cytosol] + Hydrogenphosphate [cytosol]. Mannotriose transport via ABC transporter, periplasmatic, no gene assigned.
- Stachyose [extracellular] <-> Stachyose [periplasm]. Stachyose diffusion extracellular to periplasm, no gene assigned.
- ATP-energy [cytosol] + Water [cytosol] + Stachyose [periplasm] -> ADP [cytosol] + Proton [cytosol] + Hydrogenphosphate [cytosol] + Stachyose [cytosol]. Stachyose transport via ABC system (import), periplasmatic, no gene assigned.
- Proton [periplasm] + Sucrose [periplasm] -> Proton [cytosol] + Sucrose [cytosol]. Sucrose transport in via proton symport, periplasmatic, no gene assigned.
- Lactulose [extracellular] <-> Lactulose [periplasm]. Lactulose diffusion extracellular to periplasm, no gene assigned.
- Adenosine [periplasm] + Proton [periplasm] <-> Adenosine [cytosol] + Proton [cytosol]. Adenosine Transport Cnt3, periplasmatic, no gene assigned.
- Cytidine [periplasm] + Proton [periplasm] <-> Cytidine [cytosol] + Proton [cytosol]. Cytidine Transport in via Proton Symport, Reversible, periplasmatic, no gene assigned.
- 2-deoxyadenosine [extracellular] <-> 2-deoxyadenosine [periplasm]. 2-deoxyadenosine diffusion extracellular to periplasm, no gene assigned.
- 2-deoxyadenosine [periplasm] + Proton [periplasm] <-> 2-deoxyadenosine [cytosol] + Proton [cytosol]. Deoxyadenosine transport in via proton symport reversible, periplasmatic, no gene assigned.
- Deoxycytidine [periplasm] + Proton [periplasm] <-> Deoxycytidine [cytosol] + Proton [cytosol]. Deoxycytidine transport in via proton symport reversible, periplasmatic, no gene assigned.
- Deoxyinosine [extracellular] <-> Deoxyinosine [periplasm]. Deoxyinosine diffusion extracellular to periplasm, no gene assigned.
- Proton [periplasm] + Uridine [periplasm] <-> Proton [cytosol] + Uridine [cytosol]. Uridine Transport in via Proton Symport Reversible, periplasmatic, no gene assigned.
- Raffinose [extracellular] <-> Raffinose [periplasm]. Raffinose diffusion extracellular to periplasm, no gene assigned.
- ATP-energy [cytosol] + Water [cytosol] + Raffinose [periplasm] -> ADP [cytosol] + Proton [cytosol] + Hydrogenphosphate [cytosol] + Raffinose [cytosol]. Raffinose transport via ABC system (import), periplasmatic, no gene assigned.
- Brivudine [extracellular] <-> Brivudine [periplasm]. Brivudine diffusion extracellular to periplasm, no gene assigned.
- Brivudine [periplasm] + Proton [periplasm] -> Brivudine [cytosol] + Proton [cytosol]. Brivudine transport in via proton symport, periplasmatic, no gene assigned.
- (E)-5-(2-Bromovinyl)Uracil [cytosol] -> (E)-5-(2-Bromovinyl)Uracil [periplasm]. (E)-5-(2-Bromovinyl)Uracil export, periplasmatic, no gene assigned.
- (E)-5-(2-Bromovinyl)Uracil [extracellular] <-> (E)-5-(2-Bromovinyl)Uracil [periplasm]. (E)-5-(2-Bromovinyl)Uracil diffusion extracellular to periplasm, no gene assigned.
- Guanosine [periplasm] + Proton [periplasm] <-> Guanosine [cytosol] + Proton [cytosol]. Guanosine Transport in via Proton Symport Reversible, periplasmatic, no gene assigned.
- Sorivudine [extracellular] <-> Sorivudine [periplasm]. Sorivudine diffusion extracellular to periplasm, no gene assigned.
- Proton [periplasm] + Sorivudine [periplasm] -> Proton [cytosol] + Sorivudine [cytosol]. Sorivudine transport in via proton symport, periplasmatic, no gene assigned.
- 1-hydroxy-S-ibuprofen-glucuronide [extracellular] <-> 1-hydroxy-S-ibuprofen-glucuronide [periplasm]. 1-hydroxy S-ibuprofen-glucuronide diffusion extracellular to periplasm, no gene assigned.
- 1-hydroxy-S-ibuprofen [extracellular] <-> 1-hydroxy-S-ibuprofen [periplasm]. 1-hydroxy S-ibuprofen diffusion extracellular to periplasm, no gene assigned.
- 1-OH-midazolam-glucuronide [extracellular] <-> 1-OH-midazolam-glucuronide [periplasm]. 1-OH-midazolam-glucuronide diffusion extracellular to periplasm, no gene assigned.
- 1-OH-midazolam [extracellular] <-> 1-OH-midazolam [periplasm]. 1-OH-midazolam diffusion extracellular to periplasm, no gene assigned.
- 2-hydroxy-atorvastatin-acyl-glucuronide [extracellular] <-> 2-hydroxy-atorvastatin-acyl-glucuronide [periplasm]. 2-hydroxy-atorvastatin-acyl-glucuronide diffusion extracellular to periplasm, no gene assigned.
- 2-hydroxy-atorvastatin acid / ortho-hydroxy-atorvastatin acid [extracellular] <-> 2-hydroxy-atorvastatin acid / ortho-hydroxy-atorvastatin acid [periplasm]. 2-hydroxy-atorvastatin-acid / ortho-hydroxy-atorvastatin acid diffusion extracellular to periplasm, no gene assigned.
- 2-hydroxy-atorvastatin-lactone-glucuronide [extracellular] <-> 2-hydroxy-atorvastatin-lactone-glucuronide [periplasm]. 2-hydroxy-atorvastatin-lactone-glucuronide diffusion extracellular to periplasm, no gene assigned.
- 2-hydroxy-atorvastatin-lactone / ortho-hydroxy-atorvastatin lactone [extracellular] <-> 2-hydroxy-atorvastatin-lactone / ortho-hydroxy-atorvastatin lactone [periplasm]. 2-hydroxy-atorvastatin-lactone / ortho-hydroxy-atorvastatin lactone diffusion extracellular to periplasm, no gene assigned.
- 2-hydroxy-S-ibuprofen-glucuronide [extracellular] <-> 2-hydroxy-S-ibuprofen-glucuronide [periplasm]. 2-hydroxy S-ibuprofen-glucuronide diffusion extracellular to periplasm, no gene assigned.
- 2-hydroxy-S-ibuprofen [extracellular] <-> 2-hydroxy-S-ibuprofen [periplasm]. 2-hydroxy-S-ibuprofen diffusion extracellular to periplasm, no gene assigned.
- 2-Hydroxy Carbamazepine Glucuronide [extracellular] <-> 2-Hydroxy Carbamazepine Glucuronide [periplasm]. 2-Hydroxy Carbamazepine Glucuronide diffusion extracellular to periplasm, no gene assigned.
- 2-Hydroxycarbamazepine [extracellular] <-> 2-Hydroxycarbamazepine [periplasm]. 2-Hydroxycarbamazepine diffusion extracellular to periplasm, no gene assigned.
- 2-Hydroxymetronidazole Glucuronide [extracellular] <-> 2-Hydroxymetronidazole Glucuronide [periplasm]. 2-Hydroxymetronidazole Glucuronide diffusion extracellular to periplasm, no gene assigned.
- 2-Hydroxymetronidazole [extracellular] <-> 2-Hydroxymetronidazole [periplasm]. 2-Hydroxymetronidazole diffusion extracellular to periplasm, no gene assigned.
- 3-hydroxy-S-ibuprofen-glucuronide [extracellular] <-> 3-hydroxy-S-ibuprofen-glucuronide [periplasm]. 3-hydroxy S-ibuprofen-glucuronide diffusion extracellular to periplasm, no gene assigned.
- 3-hydroxy-S-ibuprofen [extracellular] <-> 3-hydroxy-S-ibuprofen [periplasm]. 3-hydroxy S-ibuprofen diffusion extracellular to periplasm, no gene assigned.
- 3-methoxy-acetaminophen [extracellular] <-> 3-methoxy-acetaminophen [periplasm]. 3-methoxy-acetaminophen diffusion extracellular to periplasm, no gene assigned.
- 3-Hydroxy Carbamazepine Glucuronide [extracellular] <-> 3-Hydroxy Carbamazepine Glucuronide [periplasm]. 3-Hydroxy Carbamazepine Glucuronide diffusion extracellular to periplasm, no gene assigned.
- 3-Hydroxycarbamazepine [extracellular] <-> 3-Hydroxycarbamazepine [periplasm]. 3-Hydroxycarbamazepine diffusion extracellular to periplasm, no gene assigned.
- 3-Hydroxydesloratadine Glucuronide [extracellular] <-> 3-Hydroxydesloratadine Glucuronide [periplasm]. 3-Hydroxydesloratadine Glucuronide diffusion extracellular to periplasm, no gene assigned.
- 3-Hydroxydesloratadine [extracellular] <-> 3-Hydroxydesloratadine [periplasm]. 3-Hydroxydesloratadine diffusion extracellular to periplasm, no gene assigned.
- 3-Hydroxy-N-desethylamiodarone Glucuronide (3-Hydroxy-MDEA-Glc) (M15) [extracellular] <-> 3-Hydroxy-N-desethylamiodarone Glucuronide (3-Hydroxy-MDEA-Glc) (M15) [periplasm]. 3-Hydroxy N-Desethylamiodarone Glucuronide (3-Hydroxy_MDEA_Glc) (M15) diffusion extracellular to periplasm, no gene assigned.
- 3-Hydroxy-N-desethylamiodarone (3-Hydroxy-MDEA) (M8) [extracellular] <-> 3-Hydroxy-N-desethylamiodarone (3-Hydroxy-MDEA) (M8) [periplasm]. 3-Hydroxy N-Desethylamiodarone (3-Hydroxy_MDEA) (M8) diffusion extracellular to periplasm, no gene assigned.
- 3-Hydroxymorphinan O-Glucuronide [extracellular] <-> 3-Hydroxymorphinan O-Glucuronide [periplasm]. 3-Hydroxymorphinan O-Glucuronide diffusion extracellular to periplasm, no gene assigned.
- 3-Hydroxymorphinan [extracellular] <-> 3-Hydroxymorphinan [periplasm]. 3-Hydroxymorphinan diffusion extracellular to periplasm, no gene assigned.
- 4-Dehydroxytempol 1-O-Glucuronide [extracellular] <-> 4-Dehydroxytempol 1-O-Glucuronide [periplasm]. 4-Dehydroxytempol 1-O-Glucuronide diffusion extracellular to periplasm, no gene assigned.
- 4-Dehydroxytempol [extracellular] <-> 4-Dehydroxytempol [periplasm]. 4-Dehydroxytempol diffusion extracellular to periplasm, no gene assigned.
- 4-OH-midazolam-glucuronide [extracellular] <-> 4-OH-midazolam-glucuronide [periplasm]. 4-OH-midazolam-glucuronide diffusion extracellular to periplasm, no gene assigned.
- 4-OH-midazolam [extracellular] <-> 4-OH-midazolam [periplasm]. 4-OH-midazolam diffusion extracellular to periplasm, no gene assigned.
- 4-Hydroxydiclofenac Glucuronide [extracellular] <-> 4-Hydroxydiclofenac Glucuronide [periplasm]. 4-Hydroxydiclofenac Glucuronide diffusion extracellular to periplasm, no gene assigned.
- 4-Hydroxydiclofenac [extracellular] <-> 4-Hydroxydiclofenac [periplasm]. 4-Hydroxydiclofenac diffusion extracellular to periplasm, no gene assigned.
- 4-Hydroxybenzyl Ketoprofen Glucuronide [extracellular] <-> 4-Hydroxybenzyl Ketoprofen Glucuronide [periplasm]. 4-Hydroxybenzyl Ketoprofen Glucuronide diffusion extracellular to periplasm, no gene assigned.
- 4-Hydroxybenzyl Ketoprofen [extracellular] <-> 4-Hydroxybenzyl Ketoprofen [periplasm]. 4-Hydroxybenzyl Ketoprofen diffusion extracellular to periplasm, no gene assigned.
- 4-Hydroxy Levamisole Glucuronide [extracellular] <-> 4-Hydroxy Levamisole Glucuronide [periplasm]. 4-Hydroxy Levamisole Glucuronide diffusion extracellular to periplasm, no gene assigned.
- 4-Hydroxy Levamisole (M1) [extracellular] <-> 4-Hydroxy Levamisole (M1) [periplasm]. 4-Hydroxy Levamisole (M1) diffusion extracellular to periplasm, no gene assigned.
- 4-Hydroxymethamphetamine Glucuronide [extracellular] <-> 4-Hydroxymethamphetamine Glucuronide [periplasm]. 4-Hydroxymethamphetamine Glucuronide diffusion extracellular to periplasm, no gene assigned.
- 4-Hydroxymethamphetamine [extracellular] <-> 4-Hydroxymethamphetamine [periplasm]. 4-Hydroxymethamphetamine diffusion extracellular to periplasm, no gene assigned.
- 4-Hydroxypropranolol Glucuronide [extracellular] <-> 4-Hydroxypropranolol Glucuronide [periplasm]. 4-Hydroxypropranolol Glucuronide diffusion extracellular to periplasm, no gene assigned.
- 4-Hydroxypropanolol [extracellular] <-> 4-Hydroxypropanolol [periplasm]. 4-Hydroxypropanolol diffusion extracellular to periplasm, no gene assigned.
- 4-Hydroxy Triazolam Glucuronide [extracellular] <-> 4-Hydroxy Triazolam Glucuronide [periplasm]. 4-Hydroxy Triazolam Glucuronide diffusion extracellular to periplasm, no gene assigned.
- 4-Hydroxytriazolam [extracellular] <-> 4-Hydroxytriazolam [periplasm]. 4-Hydroxytriazolam diffusion extracellular to periplasm, no gene assigned.
- 4-Hydroxyvoriconazole Glucuronide [extracellular] <-> 4-Hydroxyvoriconazole Glucuronide [periplasm]. 4-Hydroxyvoriconazole Glucuronide diffusion extracellular to periplasm, no gene assigned.
- 4-Hydroxyvoriconazole [extracellular] <-> 4-Hydroxyvoriconazole [periplasm]. 4-Hydroxyvoriconazole diffusion extracellular to periplasm, no gene assigned.
- 5-hydroxy-fluvastatin-glucuronide [extracellular] <-> 5-hydroxy-fluvastatin-glucuronide [periplasm]. 5-hydroxy-fluvastatin-glucuronide diffusion extracellular to periplasm, no gene assigned.
- 5-hydroxy-fluvastatin [extracellular] <-> 5-hydroxy-fluvastatin [periplasm]. 5-hydroxy-fluvastatin diffusion extracellular to periplasm, no gene assigned.
- 5-Hydroxy-Sulfapyridine-O-Glucuronide [extracellular] <-> 5-Hydroxy-Sulfapyridine-O-Glucuronide [periplasm]. 5-Hydroxy-Sulfapyridine-O-Glucuronide diffusion extracellular to periplasm, no gene assigned.
- 5-Hydroxy-Sulfapyridine [extracellular] <-> 5-Hydroxy-Sulfapyridine [periplasm]. 5-Hydroxy-Sulfapyridine diffusion extracellular to periplasm, no gene assigned.
- 6-beta-OH-gliclazide-glucuronide [extracellular] <-> 6-beta-OH-gliclazide-glucuronide [periplasm]. 6-beta-OH-gliclazide-glucuronide diffusion extracellular to periplasm, no gene assigned.
- 6-beta-OH-gliclazide [extracellular] <-> 6-beta-OH-gliclazide [periplasm]. 6-beta-OH-gliclazide diffusion extracellular to periplasm, no gene assigned.
- 6-hydroxy-fluvastatin-glucuronide [extracellular] <-> 6-hydroxy-fluvastatin-glucuronide [periplasm]. 6-hydroxy-fluvastatin-glucuronide diffusion extracellular to periplasm, no gene assigned.
- 6-hydroxy-fluvastatin [extracellular] <-> 6-hydroxy-fluvastatin [periplasm]. 6-hydroxy-fluvastatin diffusion extracellular to periplasm, no gene assigned.
- 7-beta-OH-gliclazide-glucuronide [extracellular] <-> 7-beta-OH-gliclazide-glucuronide [periplasm]. 7-beta-OH-gliclazide-glucuronide diffusion extracellular to periplasm, no gene assigned.
- 7-beta-OH-gliclazide [extracellular] <-> 7-beta-OH-gliclazide [periplasm]. 7-beta-OH-gliclazide diffusion extracellular to periplasm, no gene assigned.
- 7-hydroxy-Efavirenz Glucuronide [extracellular] <-> 7-hydroxy-Efavirenz Glucuronide [periplasm]. 7-hydroxy-Efavirenz Glucuronide diffusion extracellular to periplasm, no gene assigned.
- 7-hydroxy-Efavirenz [extracellular] <-> 7-hydroxy-Efavirenz [periplasm]. 7-hydroxy-Efavirenz diffusion extracellular to periplasm, no gene assigned.
- 8,14-Dihydroxyefavirenz Glucuronide [extracellular] <-> 8,14-Dihydroxyefavirenz Glucuronide [periplasm]. 8,14-Dihydroxyefavirenz Glucuronide diffusion extracellular to periplasm, no gene assigned.
- 8,14-Dihydroxyefavirenz [extracellular] <-> 8,14-Dihydroxyefavirenz [periplasm]. 8,14-Dihydroxyefavirenz diffusion extracellular to periplasm, no gene assigned.
- 8-hydroxy-Efavirenz Glucuronide [extracellular] <-> 8-hydroxy-Efavirenz Glucuronide [periplasm]. 8-hydroxy-Efavirenz Glucuronide diffusion extracellular to periplasm, no gene assigned.
- 8-hydroxy-Efavirenz [extracellular] <-> 8-hydroxy-Efavirenz [periplasm]. 8-hydroxy-Efavirenz diffusion extracellular to periplasm, no gene assigned.
- Acetaminophen glucuronide [extracellular] <-> Acetaminophen glucuronide [periplasm]. Acetaminophen glucuronide diffusion extracellular to periplasm, no gene assigned.
- Acetaminophen Glucuronide [extracellular] <-> Acetaminophen Glucuronide [periplasm]. Acetaminophen Glucuronide diffusion extracellular to periplasm, no gene assigned.
- Acetaminophen/ paracetamol [extracellular] <-> Acetaminophen/ paracetamol [periplasm]. Acetaminophen/ paracetamol diffusion extracellular to periplasm, no gene assigned.
- Acetyl 4-Aminobenzoylglycine Glucuronide [extracellular] <-> Acetyl 4-Aminobenzoylglycine Glucuronide [periplasm]. Acetyl 4-Aminobenzoylglycine Glucuronide diffusion extracellular to periplasm, no gene assigned.
- Acetyl 4-Aminobenzoylglycine [extracellular] <-> Acetyl 4-Aminobenzoylglycine [periplasm]. Acetyl 4-Aminobenzoylglycine diffusion extracellular to periplasm, no gene assigned.
- 4-Hydroxyalprazolam Glucuronide [extracellular] <-> 4-Hydroxyalprazolam Glucuronide [periplasm]. 4-Hydroxyalprazolam Glucuronide diffusion extracellular to periplasm, no gene assigned.
- 4-Hydroxyalprazolam [extracellular] <-> 4-Hydroxyalprazolam [periplasm]. 4-Hydroxyalprazolam diffusion extracellular to periplasm, no gene assigned.
- Alpha-Hydroxyalprazolam Glucuronide [extracellular] <-> Alpha-Hydroxyalprazolam Glucuronide [periplasm]. Alpha-Hydroxyalprazolam Glucuronide diffusion extracellular to periplasm, no gene assigned.
- Alpha-Hydroxyalprazolam [extracellular] <-> Alpha-Hydroxyalprazolam [periplasm]. Alpha-Hydroxyalprazolam diffusion extracellular to periplasm, no gene assigned.
- Desmethylalfentanil Glucuronide (AM14 Glucuronide) [extracellular] <-> Desmethylalfentanil Glucuronide (AM14 Glucuronide) [periplasm]. Desmethylalfentanil Glucuronide (AM14 Glucuronide) diffusion extracellular to periplasm, no gene assigned.
- Desmethylalfentanil (AM14) [extracellular] <-> Desmethylalfentanil (AM14) [periplasm]. Desmethylalfentanil (AM14) diffusion extracellular to periplasm, no gene assigned.
- AM1c (cyclosporine) [extracellular] <-> AM1c (cyclosporine) [periplasm]. AM1c (cyclosporine) diffusion extracellular to periplasm, no gene assigned.
- AM1c-glucuronide (cyclosporine) [extracellular] <-> AM1c-glucuronide (cyclosporine) [periplasm]. AM1c-glucuronide (cyclosporine) diffusion extracellular to periplasm, no gene assigned.
- N-(4-Hydroxyphenyl)Propanamide Glucuronide (AM5 Glucuronide) [extracellular] <-> N-(4-Hydroxyphenyl)Propanamide Glucuronide (AM5 Glucuronide) [periplasm]. N-(4-Hydroxyphenyl)Propanamide Glucuronide (AM5 Glucuronide) diffusion extracellular to periplasm, no gene assigned.
- N-(4-Hydroxyphenyl)Propanamide (AM5) [extracellular] <-> N-(4-Hydroxyphenyl)Propanamide (AM5) [periplasm]. N-(4-Hydroxyphenyl)Propanamide (AM5) diffusion extracellular to periplasm, no gene assigned.
- Desmethylnoralfentanil Glucuronide (AM6 Glucuronide) [extracellular] <-> Desmethylnoralfentanil Glucuronide (AM6 Glucuronide) [periplasm]. Desmethylnoralfentanil Glucuronide (AM6 Glucuronide) diffusion extracellular to periplasm, no gene assigned.
- Desmethylnoralfentanil (AM6) [extracellular] <-> Desmethylnoralfentanil (AM6) [periplasm]. Desmethylnoralfentanil (AM6) diffusion extracellular to periplasm, no gene assigned.
- Carboxylamiodarone Glucuronide (M19) [extracellular] <-> Carboxylamiodarone Glucuronide (M19) [periplasm]. Carboxylamiodarone Glucuronide (M19) diffusion extracellular to periplasm, no gene assigned.
- Carboxylamiodarone (M12) [extracellular] <-> Carboxylamiodarone (M12) [periplasm]. Carboxylamiodarone (M12) diffusion extracellular to periplasm, no gene assigned.
- Amiodarone Glucuronide (M16) [extracellular] <-> Amiodarone Glucuronide (M16) [periplasm]. Amiodarone Glucuronide (M16) diffusion extracellular to periplasm, no gene assigned.
- Amiodarone [extracellular] <-> Amiodarone [periplasm]. Amiodarone diffusion extracellular to periplasm, no gene assigned.
- Amantadine M6 Glucuronide [extracellular] <-> Amantadine M6 Glucuronide [periplasm]. Amantadine M6 Glucuronide diffusion extracellular to periplasm, no gene assigned.
- Oxidation Product Of M3 M6 [extracellular] <-> Oxidation Product Of M3 M6 [periplasm]. Oxidation Product Of M3 M6 diffusion extracellular to periplasm, no gene assigned.
- 4-Aminobenzoylglycine Glucuronide [extracellular] <-> 4-Aminobenzoylglycine Glucuronide [periplasm]. 4-Aminobenzoylglycine Glucuronide diffusion extracellular to periplasm, no gene assigned.
- 4-Aminobenzoylglycine [extracellular] <-> 4-Aminobenzoylglycine [periplasm]. 4-Aminobenzoylglycine diffusion extracellular to periplasm, no gene assigned.
- Atorvastatin acid [extracellular] <-> Atorvastatin acid [periplasm]. Atorvastatin-acid diffusion extracellular to periplasm, no gene assigned.
- Atorvastatin-acyl-glucuronide / G2 [extracellular] <-> Atorvastatin-acyl-glucuronide / G2 [periplasm]. Atorvastatin-acyl-glucuronide / G2 diffusion extracellular to periplasm, no gene assigned.
- Atorvastatin-ether-glucuronide -G1 [extracellular] <-> Atorvastatin-ether-glucuronide -G1 [periplasm]. Atorvastatin-ether-glucuronide -G1 diffusion extracellular to periplasm, no gene assigned.
- Atorvastatin-lactone-ether-glucuronide / G3 [extracellular] <-> Atorvastatin-lactone-ether-glucuronide / G3 [periplasm]. Atorvastatin-lactone-ether-glucuronide / G3 diffusion extracellular to periplasm, no gene assigned.
- Atorvastatin-lactone [extracellular] <-> Atorvastatin-lactone [periplasm]. Atorvastatin-lactone diffusion extracellular to periplasm, no gene assigned.
- Bis-(P-Hydroxy-Phenyl)-Pyridyl-2-Methane Glucuronide [extracellular] <-> Bis-(P-Hydroxy-Phenyl)-Pyridyl-2-Methane Glucuronide [periplasm]. Bis-(P-Hydroxy-Phenyl)-Pyridyl-2-Methane Glucuronide diffusion extracellular to periplasm, no gene assigned.
- (Bis-(P-Hydroxyphenyl)-Pyridyl-2-Methane [extracellular] <-> (Bis-(P-Hydroxyphenyl)-Pyridyl-2-Methane [periplasm]. (Bis-(P-Hydroxyphenyl)-Pyridyl-2-Methane diffusion extracellular to periplasm, no gene assigned.
- BILR 355 [extracellular] <-> BILR 355 [periplasm]. BILR 355 diffusion extracellular to periplasm, no gene assigned.
- BILR M10 [extracellular] <-> BILR M10 [periplasm]. BILR M10 diffusion extracellular to periplasm, no gene assigned.
- BILR M12 [extracellular] <-> BILR M12 [periplasm]. BILR M12 diffusion extracellular to periplasm, no gene assigned.
- BILR M14 [extracellular] <-> BILR M14 [periplasm]. BILR M14 diffusion extracellular to periplasm, no gene assigned.
- BILR M15 [extracellular] <-> BILR M15 [periplasm]. BILR M15 diffusion extracellular to periplasm, no gene assigned.
- BILR M16 [extracellular] <-> BILR M16 [periplasm]. BILR M16 diffusion extracellular to periplasm, no gene assigned.
- BILR M7 [extracellular] <-> BILR M7 [periplasm]. BILR M7 diffusion extracellular to periplasm, no gene assigned.
- Bosentan Glucuronide [extracellular] <-> Bosentan Glucuronide [periplasm]. Bosentan Glucuronide diffusion extracellular to periplasm, no gene assigned.
- Bosentan [extracellular] <-> Bosentan [periplasm]. Bosentan diffusion extracellular to periplasm, no gene assigned.
- Benzoic Acid Glucuronide [extracellular] <-> Benzoic Acid Glucuronide [periplasm]. Benzoic Acid Glucuronide diffusion extracellular to periplasm, no gene assigned.
- S-carboxy ibuprofen glucuronide [extracellular] <-> S-carboxy ibuprofen glucuronide [periplasm]. S-carboxy ibuprofen glucuronide diffusion extracellular to periplasm, no gene assigned.
- S-carboxy ibuprofen [extracellular] <-> S-carboxy ibuprofen [periplasm]. S-carboxy ibuprofen diffusion extracellular to periplasm, no gene assigned.
- Carbamazepine Glucuronide [extracellular] <-> Carbamazepine Glucuronide [periplasm]. Carbamazepine Glucuronide diffusion extracellular to periplasm, no gene assigned.
- Carbamazepine [extracellular] <-> Carbamazepine [periplasm]. Carbamazepine diffusion extracellular to periplasm, no gene assigned.
- CD6168 Glucuronide [extracellular] <-> CD6168 Glucuronide [periplasm]. CD6168 Glucuronide diffusion extracellular to periplasm, no gene assigned.
- CD6168 [extracellular] <-> CD6168 [periplasm]. CD6168 diffusion extracellular to periplasm, no gene assigned.
- Chloramphenicol 3-Glucuronide [extracellular] <-> Chloramphenicol 3-Glucuronide [periplasm]. Chloramphenicol 3-Glucuronide diffusion extracellular to periplasm, no gene assigned.
- Carboxycelecoxib Glucuronide [extracellular] <-> Carboxycelecoxib Glucuronide [periplasm]. Carboxycelecoxib Glucuronide diffusion extracellular to periplasm, no gene assigned.
- Carboxycelecoxib [extracellular] <-> Carboxycelecoxib [periplasm]. Carboxycelecoxib diffusion extracellular to periplasm, no gene assigned.
- Celecoxib Glucuronide [extracellular] <-> Celecoxib Glucuronide [periplasm]. Celecoxib Glucuronide diffusion extracellular to periplasm, no gene assigned.
- Celecoxib [extracellular] <-> Celecoxib [periplasm]. Celecoxib diffusion extracellular to periplasm, no gene assigned.
- Clopidogrel Carboxylic Acid [extracellular] <-> Clopidogrel Carboxylic Acid [periplasm]. Clopidogrel Carboxylic Acid diffusion extracellular to periplasm, no gene assigned.
- Clopidogrel Acyl-Beta-D-glucuronide [extracellular] <-> Clopidogrel Acyl-Beta-D-glucuronide [periplasm]. Clopidogrel Acyl-Beta-D-Glucuronide diffusion extracellular to periplasm, no gene assigned.
- Cerivastatin-M1 [extracellular] <-> Cerivastatin-M1 [periplasm]. Cerivastatin-M1 diffusion extracellular to periplasm, no gene assigned.